One subsystem of 2702.269 (emmamglass/bacterialvaginosis_interactions), a genome-scale metabolic model of Gardnerella vaginalis: 3 reactions and 5 genes.
The model file names no subsystems; reactions are grouped by the subsystem or pathway that their identifiers have in BiGG, VMH, KEGG or MetaCyc, so a group may be only a fragment of its pathway.
Identifiers like sanw:G7063_06460 are KEGG genes, often of other species, which seem to stand in for this genome's matching genes.

1. Udp-N-Acetylmuramoyl-L-Alanyl-D-Glutamate:(L)-Meso-2,6-Diaminoheptanedioate Gamma-Ligase (Adp-Forming), EC 6.3.2.13
   meso-2,6-Diaminopimelate + UDP-N-acetylmuramoyl-L-alanyl-D-glutamate + ATP => UDP-N-acetylmuramoyl-L-alanyl-D-gamma-glutamyl-meso-2-6-diaminopimelate + ADP + Phosphate + H+  (cytosol)
   Genes: sanw:G7063_06460 or bad:BAD_1085

2. UDP-N-acetylmuramoyl-L-alanyl-D-glutamyl-meso-2,6-diaminopimeloyl-D-alanyl-D-alanine synthetase, EC 6.3.2.10, 6.3.2.15
   Ala-Ala + ATP + UDP-N-acetylmuramoyl-L-alanyl-D-gamma-glutamyl-meso-2-6-diaminopimelate <=> UDP-N-acetylmuramoyl-L-alanyl-D-glutamyl-6-carboxy-L-lysyl-D-alanyl- D-alanine + ADP + Phosphate + H+  (cytosol)
   Genes: gvg:HMPREF0421_20470 or slac:SKTS_14590

3. N-Succinyl-LL-2,6-diaminoheptanedioate amidohydrolase, EC 3.5.1.18
   N-Succinyl-L-2,6-diaminopimelate + H2O <=> LL-2,6-Diaminopimelate + Succinate  (cytosol)
   Genes: sgo:SGO_0459

Subsystem: Lysine biosynthesis